MAG4 (Sahak212/metabolic_models): UDP-N-acetylmuramoyl-pentapeptide biosynthesis II (lysine-containing)
Organism: an organism or community that the file does not name
10 reactions and 11 genes.

reaction | equation | compartment | EC | gene rule | PMID
rxn00193_c0: glutamate racemase | L-Glutamate <=> D-Glutamate | cytosol | 5.1.1.3 | contig_2_292666_293379 or contig_4_582323_581565 | -
rxn02008_c0: UDP-N-acetylmuramoyl-L-alanine:D-glutamate ligase(ADP-forming) | ATP + D-Glutamate + UDP-N-acetylmuramoyl-L-alanine => Phosphate + H+ + ADP + UDP-N-acetylmuramoyl-L-alanyl-D-glutamate | cytosol | 6.3.2.9 | contig_3_114485_113133 | -
rxn02009_c0: UDP-N-acetylmuramoyl-L-alanyl-D-glutamate:L-lysine gamma-ligase (ADP-forming) | ATP + L-Lysine + UDP-N-acetylmuramoyl-L-alanyl-D-glutamate => Phosphate + H+ + ADP + UDP-N-acetylmuramoyl-L-alanyl-D-glutamyl-L-lysine | cytosol | 6.3.2.7 | contig_3_118723_117269 | -
rxn03140_c0: UDP-N-acetylmuramoyl-L-alanyl-D-glutamyl-L-lysine:alanyl-D-alanine ligase (ADP-forming) | ATP + Ala-Ala + UDP-N-acetylmuramoyl-L-alanyl-D-glutamyl-L-lysine => Phosphate + H+ + ADP + UDP-N-acetylmuramoyl-L-alanyl-D-glutamyl-L-lysyl-D-alanyl-D-alanine | cytosol | 6.3.2.10 | contig_3_117136_115775 | -
rxn00461_c0: Phosphoenolpyruvate:UDP-N-acetyl-D-glucosamine 1-carboxyvinyl-transferase | Phosphoenolpyruvate + UDP-N-acetylglucosamine => Phosphate + UDP-N-acetylglucosamine enolpyruvate | cytosol | 2.5.1.7 | contig_3_108297_107047 or contig_4_1446965_1445724 or contig_4_1509002_1507752 | -
rxn02284_c0: UDP-N-acetylmuramate:NADP+ oxidoreductase | H+ + NADH + UDP-N-acetylglucosamine enolpyruvate => NAD + UDP-MurNAc | cytosol | 1.3.1.98, 1.1.1.158 | contig_3_109208_108315 | -
rxn02286_c0: UDP-N-acetylmuramate:L-alanine ligase (ADP-forming) | ATP + L-Alanine + UDP-MurNAc => Phosphate + H+ + ADP + UDP-N-acetylmuramoyl-L-alanine | cytosol | 6.3.2.8 | contig_3_110610_109231 | -
rxn02285_c0: UDP-N-acetylmuramate:NADP+ oxidoreductase | H+ + NADPH + UDP-N-acetylglucosamine enolpyruvate => NADP + UDP-MurNAc | cytosol | 1.3.1.98, 1.1.1.158 | contig_3_109208_108315 | -
rxn00851_c0: D-AlanineD-Alanine ligase (ADP-forming) | ATP + 2 D-Alanine => Phosphate + H+ + ADP + Ala-Ala | cytosol | 6.3.2.4 | contig_2_724199_723264 | -
rxn03164_c0: UDP-N-acetylmuramoyl-L-alanyl-D-glutamyl-meso-2,6-diaminoheptanedioate:D-alanyl-D-alanine ligase(ADP-forming) | ATP + Ala-Ala + UDP-N-acetylmuramoyl-L-alanyl-D-gamma-glutamyl-meso-2-6-diaminopimelate => Phosphate + H+ + ADP + UDP-N-acetylmuramoyl-L-alanyl-D-glutamyl-6-carboxy-L-lysyl-D-alanyl- D-alanine | cytosol | 6.3.2.10 | contig_3_117136_115775 | -